One subsystem of AGORA2 Streptococcus agalactiae MRI Z1 022, a genome-scale metabolic model of Streptococcus agalactiae MRI Z1 022, version 2.01: 6 reactions and 6 genes.

1. 5-Hydroxy-L-Tryptophan Decarboxy-Lyase, EC 4.1.1.28
   5-hydroxy-L-tryptophan + proton => Carbon dioxide + Serotonin  (cytosol)
   Genes: WP_000019267.1 or SAG0140_RS116105
   MetaNetX MNXR95078

2. 5-Hydroxykynurenamine Decarboxy-Lyase, EC 4.1.1.28
   5-hydroxykynurenine + proton => 5-Hydroxykynurenamine + Carbon dioxide  (cytosol)
   Genes: WP_000019267.1 or SAG0140_RS116105
   MetaNetX MNXR279

3. Acetyl Coenzyme A C-Acetyltransferase, EC 2.3.1.9
   2 Acetyl-CoA <=> Acetoacetyl-CoA + Coenzyme A  (cytosol)
   Genes: SAG0140_RS112970 or (WP_000796107.1 or SAG0140_RS112970)
   Rhea 21039; KEGG R00238; MetaNetX MNXR95194

4. 5-(2-Formylethyl)-4,6-dihydroxypicolinate: NADP+ Oxidoreductase
   5-(beta-Formylethyl)-4,6-dihydroxypicolinate + Water + Nicotinamide adenine dinucleotide phosphate <=> 5-(beta-Carboxyethyl)-4,6-dihydroxypicolinate + 2 proton + Nicotinamide adenine dinucleotide phosphate - reduced  (cytosol)
   Genes: WP_000542446.1 or SAG0140_RS120500

5. 5-(2-Formylethyl)-4,6-dihydroxypicolinate: NAD+ Oxidoreductase
   5-(beta-Formylethyl)-4,6-dihydroxypicolinate + Water + Nicotinamide adenine dinucleotide <=> 5-(beta-Carboxyethyl)-4,6-dihydroxypicolinate + 2 proton + Nicotinamide adenine dinucleotide - reduced  (cytosol)
   Genes: WP_000542446.1 or SAG0140_RS120500

6. L-Tryptophan Decarboxy-Lyase, EC 4.1.1.28
   proton + L-tryptophan => Carbon dioxide + Tryptamine  (cytosol)
   Genes: SAG0140_RS116105 or WP_000019267.1
   Rhea 30342; KEGG R00685; MetaNetX MNXR101250

Genes: WP_000019267.1, SAG0140_RS116105, SAG0140_RS112970, WP_000796107.1, WP_000542446.1, SAG0140_RS120500

Subsystem: Tryptophan metabolism